AGORA2 Enterococcus faecium UAA952: Alanine and aspartate metabolism
Organism: Enterococcus faecium UAA952
6 reactions and 8 genes.

1. Alanine Racemase (ALAR), EC 5.1.1.1
   L-alanine ⇌ D-alanine  (cytosol)
   Genes: 1158544.3.213.peg

2. D-alanine--D-alanine ligase (EC 6.3.2.4) (ALAALA)
   2 D-alanine + ATP → ADP + D-Alanyl-D-alanine + H+ + phosphate  (cytosol)

3. Argininosuccinate Lyase (ARGSL), EC 4.3.2.1
   N(omega)-(L-Arginino)succinate ⇌ L-arginine + Fumarate  (cytosol)
   Genes: 1158544.3.1170_25.peg

4. Asparagine Synthase (Glutamine-Hydrolysing) (ASNS1), EC 6.3.5.4
   L-aspartate + ATP + L-glutamine + H2O → AMP + L-asparagine + L-glutamate + H+ + Diphosphate  (cytosol)
   Genes: 1158544.3.1683_11.peg

5. L-Asparagine Amidohydrolase / Cyanoamino Acid Metabolism / Nitrogen Metabolism Ec:3.5.1.1 Ec:3.5.1.38 (r0127)
   L-asparagine + H2O → L-aspartate + Ammonium  (cytosol)
   Genes: 1158544.3.3124_15.peg

6. Aspartate Transaminase (ASPTA), EC 2.6.1.1
   2-Oxoglutarate + L-aspartate ⇌ L-glutamate + Oxaloacetate  (cytosol)
   Genes: 1158544.3.2188.peg or 1158544.3.2788.peg or 1158544.3.2955.peg or 1158544.3.549.peg

Genes: 1158544.3.213.peg, 1158544.3.1170_25.peg, 1158544.3.1683_11.peg, 1158544.3.2188.peg, 1158544.3.2788.peg, 1158544.3.2955.peg, 1158544.3.549.peg, 1158544.3.3124_15.peg